Organism: Saccharomyces cerevisiae S288C
Source: YMDB

Reactions of these enzymes among the pathway's metabolites:
1. PA(10:0/14:1(9Z)) + Hydrogen Ion + Cytidine triphosphate => Pyrophosphate + CDP-DG(10:0/14:1(9Z)); enzyme: Phosphatidate cytidylyltransferase (CDS1), Phosphatidate cytidylyltransferase, mitochondrial (TAM41)
2. CDP-DG(10:0/14:1(9Z)) + Glycerol 3-phosphate => PGP(16:0/16:0) + Hydrogen Ion + Cytidine monophosphate; enzyme: CDP-diacylglycerol--glycerol-3-phosphate 3-phosphatidyltransferase (PGS1)
3. PGP(16:0/16:0) + water => phosphate + PG(16:0/16:0); enzyme: Phosphatidylglycerophosphatase GEP4, mitochondrial (GEP4)
4. PG(16:0/16:0) + CDP-DG(14:1(9Z)/24:0) => Cytidine monophosphate + Hydrogen Ion + CL(10:0/14:1(9Z)/14:1(9Z)/24:0); enzyme: Cardiolipin synthase (CRD1)
5. CL(10:0/14:1(9Z)/14:1(9Z)/24:0) => 1-MLCL(0:0/16:0/16:0/16:0); enzyme: Cld1p (N1P9W4)
6. 2-MLCL(16:0/16:0/16:0/0:0) => CL(10:0/14:1(9Z)/14:1(9Z)/24:0); enzyme: Taz1p (N1NWI7)

Proteins:
Probable 1-acyl-sn-glycerol-3-phosphate acyltransferase (SLC1, YDL052C, P33333); Glycerol-3-phosphate O-acyltransferase 1 (GPT1, YBL011W, P32784); Glycerol-3-phosphate O-acyltransferase 2 (GPT2, YKR067W, P36148); Lysophospholipid acyltransferase (ALE1, YOR175C, Q08548); CDP-diacylglycerol--glycerol-3-phosphate 3-phosphatidyltransferase (PGS1, YCL004W, P25578); Phosphatidate cytidylyltransferase (CDS1, YBR029C, P38221); Cardiolipin synthase (CRD1, YDL142C, Q07560); Lipase 5 (TGL5, YOR081C, Q12043); Lipase 4 (TGL4, YKR089C, P36165); Phosphatidylglycerophosphatase GEP4, mitochondrial (GEP4, YHR100C, P38812); Taz1p (N1NWI7); Cld1p (N1P9W4); Mitochondrial distribution and morphology protein 35 (MDM35, YKL053C-A, O60200); Mitochondrial distribution and morphology protein 10 (MDM10, YAL010C, P18409); Maintenance of mitochondrial morphology protein 1 (MMM1, YLL006W, P41800); Mitochondrial distribution and morphology protein 34 (MDM34, YGL219C, P53083); Phosphatidate cytidylyltransferase, mitochondrial (TAM41, YGR046W, P53230); Protein UPS1, mitochondrial (UPS1, YLR193C, Q05776); Lysophosphatidic acid:oleoyl-CoA acyltransferase 1 (LOA1, YPR139C, Q06508); Mitochondrial distribution and morphology protein 12 (MDM12, YOL009C, Q92328)

Metabolites:
Coenzyme A; Glycerol 3-phosphate; Pyrophosphate; LPA(16:0/0:0); Cytidine triphosphate; Palmityl-CoA; Dihydroxyacetone phosphate; Cytidine monophosphate; NADPH; NADP; hexadec-2-enoyl-CoA; palmitoyl-CoA; hydron; water; phosphate; PA(16:0/16:1(9Z)); CL(10:0/14:1(9Z)/14:1(9Z)/24:0); 1-MLCL(0:0/16:0/16:0/16:0); 2-MLCL(16:0/16:0/16:0/0:0); CDP-DG(10:0/14:1(9Z)); CDP-DG(14:1(9Z)/24:0); PA(10:0/14:1(9Z)); PGP(16:0/16:0); PG(16:0/16:0); Glycerone phosphate

Pathway: Cardiolipin Biosynthesis CL(10:0/14:1(9Z)/14:1(9Z)/24:0) (PW004528)